765963.4 (emmamglass/Bacterial_Pathogens_GENRE_Database): Pantothenate and CoA biosynthesis
Organism: Helicobacter pylori PeCan4
10 reactions and 7 genes.
The model file names no subsystems; reactions are grouped by the subsystem or pathway that their identifiers have in BiGG, VMH, KEGG or MetaCyc, so a group may be only a fragment of its pathway.
Identifiers like hpc:HPPC_01675 are KEGG genes, often of other species, which seem to stand in for this genome's matching genes.

- NADPH + H+ + ALCTT <=> NADP + 2,3-Dihydroxy-isovalerate in the cytosol. 2,3-Dihydroxy-3-Methylbutanoate:Nadp+ Oxidoreductase (Isomerizing) (EC 1.1.1.86), encoded by hpc:HPPC_01675.
- Pantetheine + ATP <=> Phosphopantetheine + ADP + H+ in the cytosol. ATP:pantothenate 4'-phosphotransferase (EC 2.7.1.33, 2.7.1.34), encoded by hpc:HPPC_04355.
- ATP + Phosphopantetheine => PPi + Dephospho-CoA in the cytosol. Pantetheine-Phosphate Adenylyltransferase (EC 2.7.7.3), encoded by hpc:HPPC_07230.
- Dephospho-CoA + ATP => ADP + CoA + H+ in the cytosol. Dephospho-Coa Kinase (EC 2.7.1.24), encoded by hpc:HPPC_04210.
- PAN + ATP <=> ADP + H+ + 4-phosphopantothenate in the cytosol. ATP:pantothenate 4'-phosphotransferase (EC 2.7.1.33), encoded by hpc:HPPC_04355.
- 4-phosphopantothenate + CTP + L-Cysteine => CMP + PPi + 2 H+ + (R)-4'-Phosphopantothenoyl-L-cysteine in the cytosol. (R)-4'-Phosphopantothenate:L-Cysteine Ligase (EC 6.3.2.5), encoded by hpc:HPPC_04260.
- (R)-4'-Phosphopantothenoyl-L-cysteine + H+ => Phosphopantetheine + CO2 in the cytosol. N-[(R)-4'-Phosphopantothenoyl]-L-cysteine carboxy-lyase (EC 4.1.1.36), encoded by hpc:HPPC_04260.
- N-Pantothenoylcysteine + ATP <=> ADP + H+ + (R)-4'-Phosphopantothenoyl-L-cysteine in the cytosol. ATP:pantothenate 4'-phosphotransferase (EC 2.7.1.33), encoded by hpc:HPPC_04355.
- apo-ACP + CoA <=> Adenosine 3-5-bisphosphate + ACP in the cytosol. CoA:apo-[acyl-carrier-protein] pantetheinephosphotransferase (EC 2.7.8.-, 2.7.8.7), encoded by hpc:HPPC_04075.
- H2O + 3-Methyl-2-oxobutanoate + 5-10-Methylenetetrahydrofolate <=> 2-Dehydropantoate + Tetrahydrofolate in the cytosol. 3-CH3-2-OXOBUTANOATE-OH-CH3-XFER-RXN (EC 2.1.2.11), encoded by hpc:HPPC_01960.